One subsystem of KBase model GCF_000626635.1, a genome-scale metabolic model of Draconibacterium orientale: 15 reactions and 8 genes.
The model file names no subsystems; reactions are grouped by the subsystem or pathway that their identifiers have in BiGG, VMH, KEGG or MetaCyc, so a group may be only a fragment of its pathway.

- Dihydrolipoamide + Isobutyryl-CoA ⇌ CoA + S-(2-Methylpropionyl)-dihydrolipoamide in the cytosol. 2-methylpropanoyl-CoA:enzyme N6-(dihydrolipoyl)lysine S-(2-methylpropanoyl)transferase (EC 2.3.1.168), encoded by FH5T_RS17910.
- Lipoamide + 2-Methyl-1-hydroxypropyl-TPP ⇌ TPP + S-(2-Methylpropionyl)-dihydrolipoamide in the cytosol. rxn07431 (EC 1.2.4.4), encoded by FH5T_RS14425.
- TPP + H+ + 3MOP → CO2 + 2-Methyl-1-hydroxybutyl-TPP in the cytosol. rxn07434 (EC 1.2.4.4), encoded by FH5T_RS14425.
- Lipoamide + 2-Methyl-1-hydroxybutyl-TPP ⇌ TPP + S-(2-Methylbutanoyl)-dihydrolipoamide-E in the cytosol. rxn07435 (EC 1.2.4.4), encoded by FH5T_RS14425.
- Lipoamide + 3-Methyl-1-hydroxybutyl-TPP ⇌ TPP + S-(3-Methylbutanoyl)-dihydrolipoamide-E in the cytosol. rxn07433 (EC 1.2.4.4), encoded by FH5T_RS14425.
- TPP + H+ + 3-Methyl-2-oxobutanoate → CO2 + 2-Methyl-1-hydroxypropyl-TPP in the cytosol. rxn07430 (EC 1.2.4.4), encoded by FH5T_RS14425.
- TPP + H+ + 4MOP → CO2 + 3-Methyl-1-hydroxybutyl-TPP in the cytosol. rxn07432 (EC 1.2.4.4), encoded by FH5T_RS14425.
- Dihydrolipoamide + Isovaleryl-CoA ⇌ CoA + S-(3-Methylbutanoyl)-dihydrolipoamide-E in the cytosol. 3-methylbutanoyl-CoA:enzyme N6-(dihydrolipoyl)lysine S-(3-methylbutanoyl)transferase (EC 2.3.1.168), encoded by FH5T_RS17910.
- Dihydrolipoamide + 2-Methylbutyryl-CoA ⇌ CoA + S-(2-Methylbutanoyl)-dihydrolipoamide-E in the cytosol. (S)-2-methylbutanoyl-CoA:enzyme N6-(dihydrolipoyl)lysine S-(2-methylbutanoyl)transferase (EC 2.3.1.168), encoded by FH5T_RS17910.
- 2-Oxoglutarate + L-Isoleucine ⇌ L-Glutamate + 3MOP in the cytosol. L-Isoleucine:2-oxoglutarate aminotransferase (EC 2.6.1.42), encoded by FH5T_RS20775 and FH5T_RS07595.
- 2-Oxoglutarate + L-Valine ⇌ L-Glutamate + 3-Methyl-2-oxobutanoate in the cytosol. L-Valine:2-oxoglutarate aminotransferase (EC 2.6.1.42, 2.6.1.6), encoded by FH5T_RS20775 and FH5T_RS07595.
- 2-Oxoglutarate + L-Leucine ⇌ L-Glutamate + 4MOP in the cytosol. L-Leucine:2-oxoglutarate aminotransferase (EC 2.6.1.42, 2.6.1.6, 2.6.1.67), encoded by FH5T_RS20775 and FH5T_RS07595.
- L-methylmalonyl-CoA ⇌ D-methylmalonyl-CoA in the cytosol. Methylmalonyl-CoA epimerase (EC 5.1.99.1), encoded by FH5T_RS17420.
- L-methylmalonyl-CoA ⇌ Succinyl-CoA in the cytosol. (R)-Methylmalonyl-CoA CoA-carbonylmutase (EC 5.4.99.2), encoded by FH5T_RS09980 and FH5T_RS09990.
- Acetyl-CoA + Propionyl-CoA ⇌ CoA + 2-Methylacetoacetyl-CoA in the cytosol. acetyl-CoA:propanoyl-CoA 2-C-acetyltransferase (EC 2.3.1.16, 2.3.1.9), encoded by FH5T_RS01585.

Subsystem: Valine, leucine and isoleucine degradation